# Cardiolipin Biosynthesis CL(16:1(9Z)/20:2(11Z,14Z)/16:1(9Z)/18:2(9Z,12Z)) (SMP0641562)

Organism: Rattus norvegicus
Category: Metabolite Pathway / Metabolic
Propagated by homology from SMP0210613

## Summary
Cardiolipin (CL) is an important component of the inner mitochondrial membrane where it constitutes about 20% of the total lipid composition. It is essential for the optimal function of numerous enzymes that are involved in mitochondrial energy metabolism (Wikipedia). Cardiolipin biosynthesis occurs mainly in the mitochondria, but there also exists an alternative synthesis route for CDP-diacylglycerol that takes place in the endoplasmic reticulum. This second route may supplement this pathway. All membrane-localized enzymes are coloured dark green in the image. First, dihydroxyacetone phosphate (or glycerone phosphate) from glycolysis is used by the cytosolic enzyme glycerol-3-phosphate dehydrogenase [NAD(+)] to synthesize sn-glycerol 3-phosphate. Second, the mitochondrial outer membrane enzyme glycerol-3-phosphate acyltransferase esterifies an acyl-group to the sn-1 position of sn-glycerol 3-phosphate to form 1-acyl-sn-glycerol 3-phosphate (lysophosphatidic acid or LPA). Third, the enzyme 1-acyl-sn-glycerol-3-phosphate acyltransferase converts LPA into phosphatidic acid (PA or 1,2-diacyl-sn-glycerol 3-phosphate) by esterifying an acyl-group to the sn-2 position of the glycerol backbone. PA is then transferred to the inner mitochondrial membrane to continue cardiolipin synthesis. Fourth, magnesium-dependent phosphatidate cytidylyltransferase catalyzes the conversion of PA into CDP-diacylglycerol. Fifth, CDP-diacylglycerol--glycerol-3-phosphate 3-phosphatidyltransferase synthesizes phosphatidylglycerophosphate (PGP). Sixth, phosphatidylglycerophosphatase and protein-tyrosine phosphatase dephosphorylates PGP to form phosphatidylglycerol (PG). Last, cardiolipin synthase catalyzes the synthesis of cardiolipin by transferring a phosphatidyl group from a second CDP-diacylglycerol to PG. It requires a divalent metal cation cofactor.

## References
PMID 15057822, PMID 22673903, PMID 15489334, PMID 15632090